Tryptophan metabolism in an organism or community that the file does not name
Subsystem of Model Exported from COBRA Toolbox (VorholtLab/PhyllosphereDynamics), a genome-scale metabolic model of an organism or community that the file does not name. It holds 15 reactions and 16 genes.

- 2 Acetyl-CoA ⇌ Acetoacetyl-CoA + CoA in the cytosol. Acetyl-CoA C-acetyltransferase (EC 2.3.1.9), encoded by WP_062427012.1 or WP_062444495.1.
- Acetoacetyl-CoA + H+ + NADH ⇌ S 3 Hydroxybutyryl CoA + NAD+ in the cytosol. 3 hydroxyacyl CoA dehydrogenase  acetoacetyl CoA (EC 1.1.1.35), encoded by WP_062423952.1.
- Chorismate + L-Glutamine → Anthranilate + L-Glutamate + H+ + Pyruvate in the cytosol. Anthranilate synthase (EC 4.1.3.27), no gene assigned.
- Anthranilate + 5-Phospho-alpha-D-ribose 1-diphosphate → Diphosphate + N-(5-Phospho-D-ribosyl)anthranilate in the cytosol. Anthranilate phosphoribosyltransferase (EC 2.4.2.18), encoded by WP_062440938.1.
- N-(5-Phospho-D-ribosyl)anthranilate → 1-(2-Carboxyphenylamino)-1-deoxy-D-ribulose 5-phosphate in the cytosol. Phosphoribosylanthranilate isomerase (irreversible) (EC 5.3.1.24), encoded by WP_062444602.1.
- 1-(2-Carboxyphenylamino)-1-deoxy-D-ribulose 5-phosphate + H+ → C'-(3-Indolyl)-glycerol 3-phosphate + CO_2 + H_2O in the cytosol. Indole-3-glycerol-phosphate synthase (EC 4.1.1.48), encoded by WP_062440936.1.
- C'-(3-Indolyl)-glycerol 3-phosphate + L-Serine → Glyceraldehyde 3-phosphate + H_2O + L-Tryptophan in the cytosol. Tryptophan synthase (indoleglycerol phosphate) (EC 4.2.1.20), encoded by WP_062444708.1.
- H_2O + Indole 3 acetaldehyde + NAD+ → 2 H+ + Indole 3 acetate + NADH in the cytosol. Aldehyde dehydrogenase (indole-3-acetaldehyde, NAD) (EC 1.2.1.3), encoded by WP_062440297.1 or WP_062444460.1 or WP_200924740.1.
- 2-Oxoglutarate + L-Tryptophan ⇌ L-Glutamate + Indolepyruvate in the cytosol. Tryptophan transaminase (EC 2.6.1.27), encoded by WP_062438811.1 or WP_062443227.1.
- C'-(3-Indolyl)-glycerol 3-phosphate → Glyceraldehyde 3-phosphate + Indole in the cytosol. Tryptophan synthase (indoleglycerol phosphate) (EC 4.1.2.8, 4.2.1.20), encoded by WP_062444604.1 and WP_062444708.1.
- Indole + L-Serine → H_2O + L-Tryptophan in the cytosol. Tryptophan synthase (indole) (EC 4.2.1.122, 4.2.1.20), encoded by WP_062444708.1 or (WP_062444604.1 and WP_062444708.1).
- FAD + Glutaryl-CoA mitochondria + H+ → Crotonoyl-CoA + CO_2 + FADH2 in the cytosol. Glutaryl-CoA dehydrogenase (citosol) (EC 1.3.8.6, 1.3.99.7), encoded by WP_062423597.1.
- (S)-3-Hydroxybutanoyl-CoA + NAD+ → Acetoacetyl-CoA + H+ + NADH in the cytosol. 3-hydroxyacyl-CoA dehydrogenase (acetoacetyl-CoA) (EC 1.1.1.35), encoded by WP_062423952.1 or WP_062442155.1.
- 3-Oxooctadecanoyl-CoA + H+ + NADH ⇌ (S)-3-Hydroxyoctadecanoyl-CoA + NAD+ in the cytosol. 3-hydroxyacyl-CoA dehydrogenase (3-oxooctadecanoyl-CoA), peroxisomal (EC 1.1.1.35), encoded by WP_062423952.1.
- (S)-3-Hydroxyoctadecanoyl-CoA + NAD+ → 3-Oxooctadecanoyl-CoA + H+ + NADH in the cytosol. 3-hydroxyacyl-CoA dehydrogenase (3-oxooctadecanoyl-CoA) (EC 1.1.1.35), encoded by WP_062443049.1.

Genes: WP_062427012.1, WP_062444495.1, WP_062440297.1, WP_062444460.1, WP_200924740.1, WP_062440938.1, WP_062423597.1, WP_062423952.1, WP_062442155.1, WP_062443049.1, WP_062440936.1, WP_062444602.1, WP_062444708.1, WP_062444604.1, WP_062438811.1, WP_062443227.1